# Sulfur cycle - Prochlorococcus marinus NATL1A
KEGG pathway pme01320
Organism: Prochlorococcus marinus NATL1A (Prokaryotes > Bacteria > Cyanobacteriota > Prochlorococcus)
Projected from a reference pathway through KEGG orthologs, so not all of it need apply to this organism.
Class: Pathway map

## Assimilatory sulfate reduction, sulfate => H2S (module M00176, complete in this genome)
Step 1: Sulfate => Adenylyl sulfate. ATP + Sulfate <=> Diphosphate + Adenylyl sulfate (R00529, EC 2.7.7.4). Catalysed by sulfate adenylyltransferase: met3 (NATL1_03071).
Step 2: Adenylyl sulfate => 3'-Phosphoadenylyl sulfate. ATP + Adenylyl sulfate <=> ADP + 3'-Phosphoadenylyl sulfate (R00509, EC 2.7.1.25). Catalysed by adenylylsulfate kinase: cysC (NATL1_02401).
Step 3: 3'-Phosphoadenylyl sulfate => Sulfite. Thioredoxin + 3'-Phosphoadenylyl sulfate <=> Thioredoxin disulfide + Sulfite + Adenosine 3',5'-bisphosphate (R02021, EC 1.8.4.8). Catalysed by phosphoadenosine phosphosulfate reductase: cysH (NATL1_01461).
Step 4: Sulfite => Hydrogen sulfide. Hydrogen sulfide + 6 Oxidized ferredoxin + 3 H2O <=> Sulfite + 6 Reduced ferredoxin + 6 H+ (R00859, EC 1.8.7.1). Catalysed by sulfite reductase (ferredoxin): sir (NATL1_07941).

## Further reactions
  Hydrogen sulfide => L-Cysteine. O-Acetyl-L-serine + Hydrogen sulfide <=> L-Cysteine + Acetate (R00897, EC 2.5.1.47). Catalysed by cysteine synthase: NATL1_01951, NATL1_04581.

## Modules complete in this genome
  Cysteine biosynthesis, serine => cysteine (M00021)
  Assimilatory sulfate reduction, sulfate => H2S (M00176)
